Alanine, aspartate and glutamate metabolism in Methanococcus vannielii (strain SB / ATCC 35089 / DSM 1224)
Subsystem of Path2Models BMID000000140607, a genome-scale metabolic model of Methanococcus vannielii (strain SB / ATCC 35089 / DSM 1224). It holds 23 reactions and 34 genes.
The model assigns no subsystems; reactions are grouped by the KEGG pathway of their KEGG reaction, so a group may be only a fragment of its pathway. Arrows are two-way because the pipeline did not curate directions.

reaction | equation | compartment | EC | gene rule | PMID
5-phosphoribosylamine:diphosphate phospho-alpha-D-ribosyltransferase (glutamate-amidating) | H2O + L-glutamine zwitterion + 5-phosphoribosyl diphosphate <=> diphosphate(3-) + 5-phosphonato-D-ribosylaminium(1-) + L-glutamate | intracellular | 2.4.2.14 | purF [Mevan_0468] or MetaCyc_GI04_473_MONOMER | -
hydrogen-carbonate:L-glutamine amido-ligase (ADP-forming, carbamate-phosphorylating) | H2O + 2 ATP + L-glutamine zwitterion + bicarbonate <=> 2 H(+) + carbamoyl phosphate(2-) + 2 ADP + L-glutamate + phosphate | intracellular | 6.3.5.5 | carB [Mevan_0341] or carA [Mevan_0901] or MetaCyc_GI04_345_MONOMER or MetaCyc_GI04_917_MONOMER | -
carbamoyl-phosphate:L-aspartate carbamoyltransferase | H(+) + N-carbamoyl-L-aspartate(2-) + phosphate <=> carbamoyl phosphate(2-) + L-aspartate(1-) | intracellular | 2.1.3.2 | pyrI [Mevan_0429] or pyrB [Mevan_0959] or MetaCyc_GI04_434_MONOMER or MetaCyc_GI04_981_MONOMER | -
IMP:L-aspartate ligase (GDP-forming) | H(+) + IMP(2-) + L-aspartate(1-) + GTP <=> 2 H(+) + GDP(2-) + N(6)-(1,2-dicarboxylatoethyl)-AMP(4-) + phosphate | intracellular | 6.3.4.4 | MEVAN_RS03790 [Mevan_0743] or MetaCyc_GI04_754_MONOMER | -
N6-(1,2-dicarboxyethyl)AMP AMP-lyase (fumarate-forming) | AMP + fumarate(2-) <=> N(6)-(1,2-dicarboxylatoethyl)-AMP(4-) | intracellular | 4.3.2.2 | purB [Mevan_0294] or MetaCyc_GI04_298_MONOMER | -
L-aspartate:L-glutamine amido-ligase (AMP-forming) | H2O + ATP + L-glutamine zwitterion + L-aspartate(1-) <=> H(+) + diphosphate(3-) + AMP + L-asparagine zwitterion + L-glutamate | intracellular | 6.3.5.4 | asnB [Mevan_0211] or MetaCyc_GI04_214_MONOMER | -
L-aspartate:ammonia ligase (AMP-forming) | H(+) + diphosphate(3-) + AMP + L-asparagine zwitterion <=> NH4(+) + ATP + L-aspartate(1-) | intracellular | 6.3.1.1, 6.3.5.4 | asnB [Mevan_0211] or MetaCyc_GI04_214_MONOMER | -
L-Aspartate:2-oxoglutarate aminotransferase | oxaloacetate + L-glutamate <=> 2-oxoglutarate + L-aspartate(1-) | intracellular | 2.6.1.1 | MEVAN_RS02030 [Mevan_0395] or MetaCyc_GI04_853_MONOMER | -
L-Glutamate:NADP+ oxidoreductase (deaminating) | H2O + NADP(+) + L-glutamate <=> H(+) + NH4(+) + 2-oxoglutarate + NADPH | intracellular | 1.4.1.13, 1.4.1.2, 1.4.1.3, 1.4.1.4 | gdhA [Mevan_1556] or MEVAN_RS02030 [Mevan_0395] or MetaCyc_GI04_1108_MONOMER or MetaCyc_GI04_1121_MONOMER or MetaCyc_GI04_1120_MONOMER or MetaCyc_GI04_1605_MONOMER | -
L-glutamate:NAD+ oxidoreductase (deaminating) | H2O + NAD(+) + L-glutamate <=> H(+) + NADH(2-) + NH4(+) + 2-oxoglutarate | intracellular | 1.4.1.2, 1.4.1.3, 1.4.1.4 | gdhA [Mevan_1556] or MEVAN_RS02030 [Mevan_0395] | -
L-glutamate:NAD+ oxidoreductase (transaminating) | H(+) + NADH(2-) + 2-oxoglutarate + L-glutamine zwitterion <=> NAD(+) + 2 L-glutamate | intracellular | 1.4.1.14 | MEVAN_RS02030 [Mevan_0395] or gdhA [Mevan_1556] or asnB [Mevan_0211] or MetaCyc_GI04_1108_MONOMER or MetaCyc_GI04_1121_MONOMER | -
L-Glutamate:ammonia ligase (ADP-forming) | H(+) + L-glutamine zwitterion + ADP + phosphate <=> NH4(+) + ATP + L-glutamate | intracellular | 6.3.1.2 | glnA [Mevan_0521] or MetaCyc_GI04_526_MONOMER | -
L-glutamine:D-fructose-6-phosphate isomerase (deaminating) | L-glutamine zwitterion + beta-D-fructofuranose 6-phosphate(2-) <=> 2-ammonio-2-deoxy-D-glucopyranose 6-phosphate(1-) + L-glutamate | intracellular | 2.6.1.16 | glmS [Mevan_0980] or MetaCyc_GI04_1002_MONOMER | -
L-Glutamine amidohydrolase | H2O + L-glutamine zwitterion <=> NH4(+) + L-glutamate | intracellular | 1.4.1.13, 1.4.7.1, 3.5.1.2, 3.5.1.38, 4.3.3.6, 6.3.5.4, 6.3.5.5 | glnA [Mevan_0521] or MetaCyc_GI04_345_MONOMER or MetaCyc_GI04_1108_MONOMER or MetaCyc_GI04_1121_MONOMER or MetaCyc_GI04_1140_MONOMER or MetaCyc_GI04_214_MONOMER or MetaCyc_GI04_917_MONOMER or MetaCyc_GI04_1120_MONOMER | -
L-Glutamate:NADP+ oxidoreductase (transaminating) | H(+) + 2-oxoglutarate + L-glutamine zwitterion + NADPH <=> NADP(+) + 2 L-glutamate | intracellular | 1.4.1.13 | MEVAN_RS02030 [Mevan_0395] or gdhA [Mevan_1556] or asnB [Mevan_0211] or MetaCyc_GI04_1108_MONOMER or MetaCyc_GI04_1121_MONOMER or MetaCyc_GI04_1120_MONOMER | -
L-Alanine:2-oxoglutarate aminotransferase | pyruvate + L-glutamate <=> 2-oxoglutarate + L-alanine zwitterion | intracellular | 2.6.1.2 | ald [Mevan_0825] or MEVAN_RS02030 [Mevan_0395] | -
L-Alanine:NAD+ oxidoreductase (deaminating) | H2O + L-alanine zwitterion + NAD(+) <=> H(+) + NADH(2-) + NH4(+) + pyruvate | intracellular | 1.4.1.1 | ald [Mevan_0825] or MetaCyc_GI04_838_MONOMER | -
L-Asparagine amidohydrolase | NH4(+) + L-aspartate(1-) <=> L-asparagine zwitterion + H2O | intracellular | 3.5.1.1, 3.5.1.38, 3.5.5.4 | asnB [Mevan_0211] | -
Carbon-dioxide:ammonia ligase (ADP-forming,carbamate-phosphorylating) | 3 H(+) + carbamoyl phosphate(2-) + 2 ADP + phosphate <=> CO(2) + NH4(+) + H2O + 2 ATP | intracellular | 6.3.4.16 | MetaCyc_GI04_345_MONOMER | -
L-Alanine:glyoxylate aminotransferase | pyruvate + glycine <=> L-alanine zwitterion + glyoxylate | intracellular | 2.6.1.44 | ald [Mevan_0825] | -
L-alanine:oxaloacetate aminotransferase | pyruvate + L-aspartate(1-) <=> L-alanine zwitterion + oxaloacetate | intracellular | 2.6.1.12 | ald [Mevan_0825] | -
L-Citrulline:L-aspartate ligase (AMP-forming) | H(+) + diphosphate(3-) + AMP + (N(omega)-L-arginino)succinate(1-) <=> L-citrulline zwitterion + ATP + L-aspartate(1-) | intracellular | 6.3.4.5 | MEVAN_RS05555 [Mevan_1086] or MetaCyc_GI04_1113_MONOMER | -
2-(Nomega-L-arginino)succinate arginine-lyase (fumarate-forming) | L-argininium(1+) + fumarate(2-) <=> (N(omega)-L-arginino)succinate(1-) | intracellular | 4.3.2.1 | argH [Mevan_1208] or MetaCyc_GI04_1249_MONOMER | -